One subsystem of EMBL GEMs Clostridium symbiosum WAL 14163, a genome-scale metabolic model of Clostridium symbiosum WAL 14163: 6 reactions and 7 genes.
The model file names no subsystems; reactions are grouped by the subsystem or pathway that their identifiers have in BiGG, VMH, KEGG or MetaCyc, so a group may be only a fragment of its pathway.

1. Gamma-hydroxybutyrate dehydrogenase (NADPH), EC 1.1.1.-, 1.1.1.
   H+ + NADPH + Succinic semialdehyde <=> Gamma-hydroxybutyrate + NADP+  (cytosol)

2. 3-oxoacid CoA-transferase (Succinyl-CoA: 4-hydroxybutanoate)
   Gamma-hydroxybutyrate + Succinyl-CoA <=> Succinate + 4-Hydroxybutanoyl-CoA  (cytosol)
   Genes: QMP28_RS08725 or WP_003501315.1

3. Inositol 2-dehydrogenase, EC 1.1.1.18
   Myo-Inositol + NAD+ => H+ + NADH + 2-Inosose  (cytosol)
   Genes: WP_003497486.1 or QMP28_RS22510

4. 3-oxoacid CoA-transferase (Succinyl-CoA: acetoacetate), EC 2.8.3.5
   Acetoacetate + Succinyl-CoA => Acetoacetyl-CoA + Succinate  (cytosol)
   Genes: QMP28_RS08725 or WP_003501315.1 or WP_003502770.1

5. Pyruvate,phosphate dikinase., EC 2.7.9.1
   ATP + Phosphate + Pyruvate => AMP + H+ + Phosphoenolpyruvate + Diphosphate  (cytosol)
   Genes: WP_003498777.1

6. Vinylacetyl-CoA Delta-isomerase, EC 5.3.3.3
   Vinylacetyl-CoA <=> Crotonoyl-CoA  (cytosol)
   Genes: WP_003498729.1

Subsystem: Central Metabolism